Pathway: Biosynthesis of secondary metabolites - Photorhabdus laumondii subsp. laumondii TTO1 (part 2 of 3)
KEGG pathway plu01110
Organism: Photorhabdus laumondii subsp. laumondii TTO1 (Prokaryotes > Bacteria > Enterobacteria > Photorhabdus)
Genes are placed on KEGG's reference pathway by orthology. The organism may not use every step.

[Ornithine-ammonia cycle (module M00978, complete in this genome)]
(4) L-Citrulline <=> N-(L-Arginino)succinate. ATP + L-Citrulline + L-Aspartate <=> AMP + Diphosphate + N-(L-Arginino)succinate (R01954, EC 6.3.4.5). Catalysed by argininosuccinate synthase: unnamed protein product (plu4567), argG (plu4742).
(5) N-(L-Arginino)succinate <=> L-Arginine. N-(L-Arginino)succinate <=> Fumarate + L-Arginine (R01086, EC 4.3.2.1). Catalysed by argininosuccinate lyase: argH (plu4741).
(6) L-Arginine <=> CO2 + Ammonia. L-Arginine + 2 H2O <=> L-Ornithine + CO2 + 2 Ammonia (R13308, EC 3.5.3.27). Catalysed by arginine dihydrolase: unnamed protein product (plu4566).

[Pantothenate biosynthesis, valine/L-aspartate => pantothenate (module M00119, complete in this genome)]
(1) L-Valine <=> 3-Methyl-2-oxobutanoic acid. Reaction R01214 (unnamed protein product, ilvE), as in step 5 of module M00019.
(2) 3-Methyl-2-oxobutanoic acid <=> 2-Dehydropantoate. 5,10-Methylenetetrahydrofolate + 3-Methyl-2-oxobutanoic acid + H2O <=> Tetrahydrofolate + 2-Dehydropantoate (R01226, EC 2.1.2.11). Catalysed by 3-methyl-2-oxobutanoate hydroxymethyltransferase: panB (plu0872).
(3) 2-Dehydropantoate <=> (R)-Pantoate. (R)-Pantoate + NADP+ <=> 2-Dehydropantoate + NADPH + H+ (R02472, EC 1.1.1.169). Catalysed by 2-dehydropantoate 2-reductase: apbA (plu3882).
(4) New starting compound: L-Aspartate <=> beta-Alanine. L-Aspartate <=> beta-Alanine + CO2 (R00489, EC 4.1.1.11). Catalysed by aspartate 1-decarboxylase: panD (plu0870).
(5) (R)-Pantoate + beta-Alanine <=> Pantothenate. ATP + (R)-Pantoate + beta-Alanine <=> AMP + Diphosphate + Pantothenate (R02473, EC 6.3.2.1). Catalysed by pantoate--beta-alanine ligase: panC (plu0871).

[Leucine biosynthesis, 2-oxoisovalerate => 2-oxoisocaproate (module M00432, complete in this genome)]
(1) 3-Methyl-2-oxobutanoic acid + Acetyl-CoA <=> alpha-Isopropylmalate. alpha-Isopropylmalate + CoA <=> Acetyl-CoA + 3-Methyl-2-oxobutanoic acid + H2O (R01213, EC 2.3.3.13). Catalysed by 2-isopropylmalate synthase: leuA (plu3673).
(2) alpha-Isopropylmalate <=> (2R,3S)-3-Isopropylmalate. alpha-Isopropylmalate <=> 2-Isopropylmaleate + H2O (R03968, EC 4.2.1.33). Catalysed by 3-isopropylmalate/(R)-2-methylmalate dehydratase large subunit: unnamed protein product (plu1869), leuC (plu3675); 3-isopropylmalate/(R)-2-methylmalate dehydratase small subunit: unnamed protein product (plu1870), leuD (plu3676). Then: (2R,3S)-3-Isopropylmalate <=> 2-Isopropylmaleate + H2O (R04001, EC 4.2.1.33). Catalysed by 3-isopropylmalate/(R)-2-methylmalate dehydratase large subunit: unnamed protein product, leuC; 3-isopropylmalate/(R)-2-methylmalate dehydratase small subunit: unnamed protein product, leuD.
(3) (2R,3S)-3-Isopropylmalate => 4-Methyl-2-oxopentanoate. (2R,3S)-3-Isopropylmalate + NAD+ <=> (2S)-2-Isopropyl-3-oxosuccinate + NADH + H+ (R04426, EC 1.1.1.85). Catalysed by 3-isopropylmalate dehydrogenase: leuB (plu3674). Then: 4-Methyl-2-oxopentanoate + CO2 <=> (2S)-2-Isopropyl-3-oxosuccinate (R01652). Non-enzymatic.

[Phenylalanine biosynthesis, chorismate => phenylpyruvate => phenylalanine (module M00024, complete in this genome)]
(1) Chorismate <=> Prephenate (R01715, EC 5.4.99.5). Catalysed by chorismate mutase: unnamed protein product (plu0570); chorismate mutase / prephenate dehydratase: pheA (plu1265); chorismate mutase / prephenate dehydrogenase: tyrA (plu1263).
(2) Prephenate <=> Phenylpyruvate. Prephenate <=> Phenylpyruvate + H2O + CO2 (R01373, EC 4.2.1.51). Catalysed by chorismate mutase / prephenate dehydratase: pheA.
(3) Phenylpyruvate <=> L-Phenylalanine. L-Phenylalanine + 2-Oxoglutarate <=> Phenylpyruvate + L-Glutamate (R00694, EC 2.6.1.1, 2.6.1.57, 2.6.1.9). Catalysed by aspartate aminotransferase: aspC (plu1750); histidinol-phosphate aminotransferase: unnamed protein product; aromatic-amino-acid transaminase: tyrB (plu4357).

[C10-C20 isoprenoid biosynthesis, bacteria (module M00364, complete in this genome)]
(1) Dimethylallyl diphosphate + Isopentenyl diphosphate <=> Geranyl diphosphate. Dimethylallyl diphosphate + Isopentenyl diphosphate <=> Diphosphate + Geranyl diphosphate (R01658, EC 2.5.1.1). Catalysed by farnesyl diphosphate synthase: ispA (plu3886); geranylgeranyl diphosphate synthase, type II: crtE (plu4337).
(2) Geranyl diphosphate + Isopentenyl diphosphate <=> trans,trans-Farnesyl diphosphate. Geranyl diphosphate + Isopentenyl diphosphate <=> Diphosphate + trans,trans-Farnesyl diphosphate (R02003, EC 2.5.1.10). Catalysed by farnesyl diphosphate synthase: ispA; geranylgeranyl diphosphate synthase, type II: crtE.
(3) trans,trans-Farnesyl diphosphate + Isopentenyl diphosphate <=> Geranylgeranyl diphosphate. trans,trans-Farnesyl diphosphate + Isopentenyl diphosphate <=> Diphosphate + Geranylgeranyl diphosphate (R02061, EC 2.5.1.29). Catalysed by geranylgeranyl diphosphate synthase, type II: crtE.

[Carbapenem-3-carboxylate biosynthesis, pyrroline-5-carboxylate + malonyl-CoA => carbapenem-3-carboxylate (module M00675, complete in this genome)]
(1) (S)-1-Pyrroline-5-carboxylate + Malonyl-CoA <=> (2S,5S)-trans-Carboxymethylproline. Malonyl-CoA + (S)-1-Pyrroline-5-carboxylate + H2O <=> CoA + (2S,5S)-trans-Carboxymethylproline + CO2 (R10485, EC 2.3.1.226). Catalysed by carboxymethylproline synthase: cpmB (plu0183).
(2) (2S,5S)-trans-Carboxymethylproline <=> (3S,5S)-Carbapenam-3-carboxylic acid. ATP + (2S,5S)-trans-Carboxymethylproline <=> AMP + Diphosphate + (3S,5S)-Carbapenam-3-carboxylic acid (R10556, EC 6.3.3.6). Catalysed by carbapenam-3-carboxylate synthase: cpmA (plu0182).
(3) (3S,5S)-Carbapenam-3-carboxylic acid => (5R)-Carbapen-2-em-3-carboxylate. (3S,5S)-Carbapenam-3-carboxylic acid + 2-Oxoglutarate + Oxygen <=> (5R)-Carbapen-2-em-3-carboxylate + Succinate + CO2 + H2O (R10415, EC 1.14.20.3). Catalysed by (5R)-carbapenem-3-carboxylate synthase: cpmC (plu0184).

[Cysteine biosynthesis, serine => cysteine (module M00021, complete in this genome)]
(1) L-Serine <=> O-Acetyl-L-serine. L-Serine + Acetyl-CoA <=> O-Acetyl-L-serine + CoA (R00586, EC 2.3.1.30). Catalysed by serine O-acetyltransferase: cysE (plu4837).
(2) O-Acetyl-L-serine + Hydrogen sulfide <=> L-Cysteine. O-Acetyl-L-serine + Hydrogen sulfide <=> L-Cysteine + Acetate (R00897, EC 2.5.1.47). Catalysed by cysteine synthase: cysK (plu1395), unnamed protein product (plu3861).

[Lysine biosynthesis, DAP aminotransferase pathway, aspartate => lysine (module M00527, partly present)]
(1) L-Aspartate <=> 4-Phospho-L-aspartate. Reaction R00480 (lysC, thrA, metL), as in step 1 of module M00018.
(2) 4-Phospho-L-aspartate <=> L-Aspartate 4-semialdehyde. Reaction R02291 (asd), as in step 2 of module M00018.
(3) L-Aspartate 4-semialdehyde <=> (2S,4S)-4-Hydroxy-2,3,4,5-tetrahydrodipicolinate. L-Aspartate 4-semialdehyde + Pyruvate <=> (2S,4S)-4-Hydroxy-2,3,4,5-tetrahydrodipicolinate + H2O (R10147, EC 4.3.3.7). Catalysed by 4-hydroxy-tetrahydrodipicolinate synthase: unnamed protein product (plu1530), dapA (plu2746).
(4) (2S,4S)-4-Hydroxy-2,3,4,5-tetrahydrodipicolinate <=> 2,3,4,5-Tetrahydrodipicolinate. 2,3,4,5-Tetrahydrodipicolinate + NAD+ + H2O <=> (2S,4S)-4-Hydroxy-2,3,4,5-tetrahydrodipicolinate + NADH + H+ (R04198, EC 1.17.1.8). Catalysed by 4-hydroxy-tetrahydrodipicolinate reductase: dapB (plu0602). Alternatively: 2,3,4,5-Tetrahydrodipicolinate + NADP+ + H2O <=> (2S,4S)-4-Hydroxy-2,3,4,5-tetrahydrodipicolinate + NADPH + H+ (R04199, EC 1.17.1.8). Catalysed by 4-hydroxy-tetrahydrodipicolinate reductase: dapB.
(5) 2,3,4,5-Tetrahydrodipicolinate <=> LL-2,6-Diaminoheptanedioate. Reaction R07613. No gene is listed for this step.
(6) LL-2,6-Diaminoheptanedioate <=> meso-2,6-Diaminoheptanedioate (R02735, EC 5.1.1.7). Catalysed by diaminopimelate epimerase: dapF (plu4640).
(7) meso-2,6-Diaminoheptanedioate <=> L-Lysine. meso-2,6-Diaminoheptanedioate <=> L-Lysine + CO2 (R00451, EC 4.1.1.20). Catalysed by diaminopimelate decarboxylase: unnamed protein product (plu0752), lysA (plu1191).

[dTDP-L-Rha biosynthesis, Glc-1P => dTDP-L-Rha (module M00793, partly present)]
(1) D-Glucose 1-phosphate <=> dTDP-glucose. dTTP + D-Glucose 1-phosphate <=> Diphosphate + dTDP-glucose (R02328, EC 2.7.7.24). Catalysed by glucose-1-phosphate thymidylyltransferase: rffH (plu4657), wblO (plu4811).
(2) dTDP-glucose <=> dTDP-4-oxo-6-deoxy-D-glucose. dTDP-glucose <=> dTDP-4-oxo-6-deoxy-D-glucose + H2O (R06513, EC 4.2.1.46). Catalysed by dTDP-glucose 4,6-dehydratase: rffG (plu4658).
(3) dTDP-4-oxo-6-deoxy-D-glucose <=> dTDP-4-dehydro-beta-L-rhamnose. Reaction R06514. No gene is listed for this step.
(4) dTDP-4-dehydro-beta-L-rhamnose <=> dTDP-L-rhamnose. Reaction R02777. No gene is listed for this step.

[Zeaxanthin biosynthesis, lycopene => beta-carotene => zeaxanthin (module M01045, partly present)]
(1) Lycopene <=> gamma-Carotene (R05341, EC 5.5.1.19). Catalysed by lycopene beta-cyclase: crtY (plu4341).
(2) gamma-Carotene <=> beta-Carotene (R03824, EC 5.5.1.19). Catalysed by lycopene beta-cyclase: crtY.
(3) beta-Carotene <=> beta-Cryptoxanthin. Reaction R07558. No gene is listed for this step.
(4) beta-Cryptoxanthin <=> Zeaxanthin. Reaction R07559. No gene is listed for this step.

[Further reactions]
7,9,12-Octaketide intermediate 1 <=> 7,9,12-Octaketide intermediate 2. 7,9,12-Octaketide intermediate 1 + NADPH + H+ <=> 7,9,12-Octaketide intermediate 2 + NADP+ (R09262, EC 1.1.1.-). Catalysed by ketoreductase: unnamed protein product (plu4194).
7,9,12-Octaketide intermediate 2 <=> 7,9,12-Octaketide intermediate 3. 7,9,12-Octaketide intermediate 2 <=> 7,9,12-Octaketide intermediate 3 + 2 H2O (R09265, EC 4.2.1.-). Catalysed by aromatase: unnamed protein product (plu4187).
18-Carbamoyl-3,5,7,9,11,13,15,17-octaoxooctadecanoyl-[acp] <=> C-9 Reduced nonaketamide. 18-Carbamoyl-3,5,7,9,11,13,15,17-octaoxooctadecanoyl-[acp] + NADPH + H+ <=> C-9 Reduced nonaketamide + NADP+ (R06642, EC 1.1.1.-). Catalysed by ketoreductase: unnamed protein product.
7,9,12-Decaketide intermediate 1 <=> 7,9,12-Decaketide intermediate 2. 7,9,12-Decaketide intermediate 1 + NADPH + H+ <=> 7,9,12-Decaketide intermediate 2 + NADP+ (R09263, EC 1.1.1.-). Catalysed by ketoreductase: unnamed protein product.
OPC8-CoA <=> trans-2-Enoyl-OPC8-CoA. OPC8-CoA + FAD <=> trans-2-Enoyl-OPC8-CoA + FADH2 (R07888, EC 1.3.3.6). Catalysed by acyl-CoA oxidase: unnamed protein product (plu2336).
3-Oxo-OPC8-CoA <=> OPC6-CoA. OPC6-CoA + Acetyl-CoA <=> CoA + 3-Oxo-OPC8-CoA (R07891, EC 2.3.1.16). Catalysed by acetyl-CoA acyltransferase: unnamed protein product (plu3201), fadA (plu4403).
OPC6-CoA <=> trans-2-Enoyl-OPC6-CoA. OPC6-CoA + FAD <=> trans-2-Enoyl-OPC6-CoA + FADH2 (R07892, EC 1.3.3.6). Catalysed by acyl-CoA oxidase: unnamed protein product.
3-Oxo-OPC6-CoA <=> OPC4-CoA. OPC4-CoA + Acetyl-CoA <=> CoA + 3-Oxo-OPC6-CoA (R07895, EC 2.3.1.16). Catalysed by acetyl-CoA acyltransferase: unnamed protein product, fadA.
OPC4-CoA <=> trans-2-Enoyl-OPC4-CoA. OPC4-CoA + FAD <=> trans-2-Enoyl-OPC4-CoA + FADH2 (R07896, EC 1.3.3.6). Catalysed by acyl-CoA oxidase: unnamed protein product.
3-Oxo-OPC4-CoA <=> (+)-7-Isojasmonic acid CoA. (+)-7-Isojasmonic acid CoA + Acetyl-CoA <=> CoA + 3-Oxo-OPC4-CoA (R07899, EC 2.3.1.16). Catalysed by acetyl-CoA acyltransferase: unnamed protein product, fadA.
L-Phenylalanine <=> trans-Cinnamate. L-Phenylalanine <=> trans-Cinnamate + Ammonia (R00697, EC 4.3.1.24). Catalysed by phenylalanine ammonia-lyase: unnamed protein product (plu2234).
Acetyl-CoA <=> Acetoacetyl-CoA. 2 Acetyl-CoA <=> CoA + Acetoacetyl-CoA (R00238, EC 2.3.1.16). Catalysed by acetyl-CoA acyltransferase: unnamed protein product, fadA.
(S)-3-Hydroxy-3-methylglutaryl-CoA <=> (R)-Mevalonate. (R)-Mevalonate + CoA + 2 NADP+ <=> (S)-3-Hydroxy-3-methylglutaryl-CoA + 2 NADPH + 2 H+ (R02082, EC 1.1.1.34). Catalysed by hydroxymethylglutaryl-CoA reductase (NADPH): unnamed protein product (plu4507).
trans-Anhydromevalonate 5-phosphate <=> Isopentenyl phosphate. trans-Anhydromevalonate 5-phosphate <=> Isopentenyl phosphate + CO2 (R12895, EC 4.1.1.126). Catalysed by flavin prenyltransferase: ubiX.
2-Phosphoglycolate <=> Glycolate. 2-Phosphoglycolate + H2O <=> Glycolate + Orthophosphate (R01334, EC 3.1.3.18). Catalysed by phosphoglycolate phosphatase: gph (plu0085), unnamed protein product (plu2182).
Glycolate + Oxygen <=> Glyoxylate + Hydrogen peroxide (R00475, EC 1.1.3.15). Catalysed by glycolate dehydrogenase FAD-linked subunit: unnamed protein product (plu0950).
Hydrogen peroxide <=> Oxygen. 2 Hydrogen peroxide <=> Oxygen + 2 H2O (R00009, EC 1.11.1.6). Catalysed by catalase: katE (plu3068).
Glycine <=> L-Serine. 5,10-Methylenetetrahydrofolate + Glycine + H2O <=> Tetrahydrofolate + L-Serine (R00945, EC 2.1.2.1). Catalysed by glycine hydroxymethyltransferase: glyA (plu3291).
Hydroxypyruvate <=> D-Glycerate. D-Glycerate + NAD+ <=> Hydroxypyruvate + NADH + H+ (R01388, EC 1.1.1.81). Catalysed by glyoxylate/hydroxypyruvate reductase: unnamed protein product (plu2086).
Hydroxypyruvate <=> D-Glycerate. D-Glycerate + NADP+ <=> Hydroxypyruvate + NADPH + H+ (R01392, EC 1.1.1.79, 1.1.1.81). Catalysed by glyoxylate/hydroxypyruvate reductase: unnamed protein product.
Glycine <=> Ammonia. Glycine + Tetrahydrofolate + NAD+ <=> 5,10-Methylenetetrahydrofolate + Ammonia + CO2 + NADH + H+ (R01221, EC 1.4.1.27). Catalysed by glycine cleavage system P protein (glycine dehydrogenase): gcvP (plu3596); dihydrolipoyl dehydrogenase: lpdA (plu3621); glycine cleavage system T protein (aminomethyltransferase): gcvT (plu3598); glycine cleavage system H protein: gcvH (plu3597).
3,4-Dihydroxy-L-phenylalanine <=> 4,5-seco-Dopa. 3,4-Dihydroxy-L-phenylalanine + Oxygen <=> 4,5-seco-Dopa (R08836, EC 1.13.11.-). Catalysed by 4,5-DOPA dioxygenase extradiol: plu3962.
D-Fructose 6-phosphate <=> D-Mannose 6-phosphate. D-Mannose 6-phosphate <=> D-Fructose 6-phosphate (R00772, EC 5.3.1.8). Catalysed by mannose-6-phosphate isomerase: manA (plu2360).
Anthraniloyl-CoA <=> 2-Methylquinolin-4-ol. Anthraniloyl-CoA + 2 Malonyl-CoA <=> 2-Methylquinolin-4-ol + 3 CO2 + 3 CoA (R12049, EC 2.3.1.-). Catalysed by acyl carrier protein: unnamed protein product (plu0765), unnamed protein product (plu2165), unnamed protein product (plu2219), acpP (plu2832), unnamed protein product (plu4675).
Indoleglycerol phosphate <=> Indole. Indoleglycerol phosphate <=> Indole + D-Glyceraldehyde 3-phosphate (R02340, EC 4.2.1.20). Catalysed by tryptophan synthase alpha chain: trpA; tryptophan synthase beta chain: trpB.
L-Methionine <=> S-Adenosyl-L-methionine. Orthophosphate + Diphosphate + S-Adenosyl-L-methionine <=> ATP + L-Methionine + H2O (R00177, EC 2.5.1.6). Catalysed by S-adenosylmethionine synthetase: metK (plu3683).
L-4-Hydroxyphenylglycine + L-Arginine + L-Serine <=> Nocardicin G. 5 ATP + 3 L-4-Hydroxyphenylglycine + L-Arginine + L-Serine + H2O <=> 5 AMP + 5 Diphosphate + Nocardicin G + L-4-Hydroxyphenylglycyl-L-arginine (R10880). Catalysed by MbtH protein: unnamed protein product (plu1216).
Phosphoenolpyruvate <=> 3-Phosphonopyruvate (R00661, EC 5.4.2.9). Catalysed by phosphoenolpyruvate phosphomutase: unnamed protein product (plu1865).
L-Tryptophan <=> Tryptamine. L-Tryptophan <=> Tryptamine + CO2 (R00685, EC 4.1.1.105, 4.1.1.28). Catalysed by aromatic-L-amino-acid/L-tryptophan decarboxylase: unnamed protein product (plu4269).
delta-Carotene <=> alpha-Carotene (R06962, EC 5.5.1.19). Catalysed by lycopene beta-cyclase: crtY.
Prephenate <=> L-Arogenate. Oxaloacetate + L-Arogenate <=> L-Aspartate + Prephenate (R01731, EC 2.6.1.57). Catalysed by aromatic-amino-acid transaminase: tyrB.
L-Arogenate <=> L-Phenylalanine. L-Arogenate <=> L-Phenylalanine + H2O + CO2 (R00691, EC 4.2.1.51). Catalysed by chorismate mutase / prephenate dehydratase: pheA.
L-Lysine <=> Cadaverine. L-Lysine <=> Cadaverine + CO2 (R00462, EC 4.1.1.18). Catalysed by lysine decarboxylase: unnamed protein product (plu4628).
Cadaverine => N-Hydroxycadaverine. Cadaverine + FADH2 + Oxygen <=> N-Hydroxycadaverine + FAD + H2O (R13598, EC 1.14.13.-). Catalysed by putrescine/cadaverine/1,3-diaminopropane N-hydroxylase: unnamed protein product (plu4629).
L-Glutamate + L-Cysteine => gamma-L-Glutamyl-L-cysteine. ATP + L-Glutamate + L-Cysteine <=> ADP + Orthophosphate + gamma-L-Glutamyl-L-cysteine (R00894, EC 6.3.2.2). Catalysed by glutamate---cysteine ligase: gshA (plu1252).
trans,trans-Farnesyl diphosphate <=> di-trans,poly-cis-Undecaprenyl diphosphate. trans,trans-Farnesyl diphosphate + 8 Isopentenyl diphosphate <=> di-trans,poly-cis-Undecaprenyl diphosphate + 8 Diphosphate (R06447, EC 2.5.1.31). Catalysed by undecaprenyl diphosphate synthase: uppS (plu0677).
trans,trans-Farnesyl diphosphate <=> all-trans-Octaprenyl diphosphate. trans,trans-Farnesyl diphosphate + 5 Isopentenyl diphosphate <=> all-trans-Octaprenyl diphosphate + 5 Diphosphate (R09248, EC 2.5.1.90). Catalysed by octaprenyl-diphosphate synthase: ispB (plu4543).
Acyl-carrier protein + Malonyl-CoA <=> Malonyl-[acyl-carrier protein]. Malonyl-CoA + Acyl-carrier protein <=> CoA + Malonyl-[acyl-carrier protein] (R01626, EC 2.3.1.39). Catalysed by [acyl-carrier-protein] S-malonyltransferase: fabD (plu2834).
7,9,12-Decaketide intermediate 4 <=> 7,9,12-Decaketide intermediate 5. 7,9,12-Decaketide intermediate 4 + NADPH + H+ <=> 7,9,12-Decaketide intermediate 5 + NADP+ (R09264, EC 1.1.1.-). Catalysed by ketoreductase: unnamed protein product.
Acetyl-CoA <=> Malonyl-CoA. ATP + Acetyl-CoA + HCO3- <=> ADP + Orthophosphate + Malonyl-CoA (R00742, EC 6.4.1.2). Catalysed by acetyl-CoA carboxylase, biotin carboxylase subunit: accC (plu4075); acetyl-CoA carboxylase carboxyl transferase subunit alpha: accA (plu0688); acetyl-CoA carboxylase carboxyl transferase subunit beta: accD (plu3171); acetyl-CoA carboxylase biotin carboxyl carrier protein: accB (plu4074); acetyl-CoA/propionyl-CoA/long-chain acyl-CoA carboxylase, biotin carboxylase, biotin carboxyl carrier protein: unnamed protein product (plu4306).
Acetaldehyde <=> Acetate. Acetaldehyde + NAD+ + H2O <=> Acetate + NADH + H+ (R00710, EC 1.2.1.3). Catalysed by aldehyde dehydrogenase (NAD+): unnamed protein product (plu0142), aldB (plu3739).
Acetate <=> Acetyl-CoA. ATP + Acetate + CoA <=> AMP + Diphosphate + Acetyl-CoA (R00235, EC 6.2.1.1). Catalysed by acetyl-CoA synthetase: acs (plu0074).
Propanoyl-CoA + Acetyl-CoA <=> 2-Methylacetoacetyl-CoA. Propanoyl-CoA + Acetyl-CoA <=> CoA + 2-Methylacetoacetyl-CoA (R00927, EC 2.3.1.16). Catalysed by acetyl-CoA acyltransferase: unnamed protein product, fadA.
Malonyl-CoA <=> Dodecanoyl-[acyl-carrier protein]. Malonyl-CoA + Acetyl-CoA <=> Dodecanoyl-[acyl-carrier protein] (R11671). Catalysed by 3-oxoacyl-[acyl-carrier protein] reductase: unnamed protein product (plu1541), unnamed protein product (plu2075), fabG (plu2833), unnamed protein product (plu4678); enoyl-[acyl-carrier protein] reductase I: fabI (plu2592); [acyl-carrier-protein] S-malonyltransferase: fabD.
L-Aspartate <=> Oxaloacetate. L-Aspartate + 2-Oxoglutarate <=> Oxaloacetate + L-Glutamate (R00355, EC 2.6.1.1). Catalysed by aspartate aminotransferase: aspC.
Oxaloacetate <=> Phosphoenolpyruvate. ATP + Oxaloacetate <=> ADP + Phosphoenolpyruvate + CO2 (R00341, EC 4.1.1.49). Catalysed by phosphoenolpyruvate carboxykinase (ATP): pckA (plu0100).
sn-Glycerol 1-phosphate <=> Heptaprenylglyceryl phosphate. sn-Glycerol 1-phosphate + all-trans-Heptaprenyl diphosphate <=> Heptaprenylglyceryl phosphate + Diphosphate (R12699, EC 2.5.1.-). Catalysed by heptaprenylglyceryl phosphate synthase: unnamed protein product (plu3366).
Pyruvate <=> Phosphoenolpyruvate. ATP + Pyruvate + H2O <=> AMP + Phosphoenolpyruvate + Orthophosphate (R00199, EC 2.7.9.2). Catalysed by pyruvate, water dikinase: ppsA (plu2628).
Pyruvate <=> Phosphoenolpyruvate. ATP + Pyruvate <=> ADP + Phosphoenolpyruvate (R00200, EC 2.7.1.40). Catalysed by pyruvate kinase: pykA (plu2118), pykF (plu2613).
Pyruvate <=> Acetyl-CoA. Pyruvate + CoA + NAD+ <=> Acetyl-CoA + CO2 + NADH + H+ (R00209, EC 1.2.1.104). Catalysed by pyruvate dehydrogenase E1 component: aceE (plu3623); dihydrolipoyl dehydrogenase: lpdA; pyruvate dehydrogenase E2 component (dihydrolipoyllysine-residue acetyltransferase): aceF (plu3622).
4-Coumarate <=> 4-Hydroxystyrene. 4-Coumarate <=> 4-Hydroxystyrene + CO2 (R02952, EC 4.1.1.102). Catalysed by flavin prenyltransferase: ubiX.
3,4-Dihydroxy-L-phenylalanine <=> Dopamine. 3,4-Dihydroxy-L-phenylalanine <=> Dopamine + CO2 (R02080, EC 4.1.1.28). Catalysed by aromatic-L-amino-acid/L-tryptophan decarboxylase: unnamed protein product.
4-Hydroxyphenylglyoxylate <=> L-4-Hydroxyphenylglycine. 4-Hydroxyphenylglyoxylate + L-Tyrosine <=> L-4-Hydroxyphenylglycine + 3-(4-Hydroxyphenyl)pyruvate (R06626, EC 2.6.1.103). Catalysed by (S)-3,5-dihydroxyphenylglycine transaminase: unnamed protein product (plu1105).
L-Tyrosine <=> 3-(4-Hydroxyphenyl)pyruvate. L-Tyrosine + 2-Oxoglutarate <=> 3-(4-Hydroxyphenyl)pyruvate + L-Glutamate (R00734, EC 2.6.1.1, 2.6.1.57, 2.6.1.9). Catalysed by aspartate aminotransferase: aspC; histidinol-phosphate aminotransferase: unnamed protein product; aromatic-amino-acid transaminase: tyrB.
L-Tyrosine <=> Tyramine. L-Tyrosine <=> Tyramine + CO2 (R00736, EC 4.1.1.28). Catalysed by aromatic-L-amino-acid/L-tryptophan decarboxylase: unnamed protein product.
all-trans-Neurosporene <=> beta-Zeacarotene (R04801, EC 5.5.1.19). Catalysed by lycopene beta-cyclase: crtY.
Dimethylallyl diphosphate <=> tRNA containing 6-isopentenyladenosine. Dimethylallyl diphosphate + tRNA adenine <=> Diphosphate + tRNA containing 6-isopentenyladenosine (R01122, EC 2.5.1.75). Catalysed by tRNA dimethylallyltransferase: miaA (plu4582).
Dimethylallyl diphosphate <=> 1-Hydroxy-2-methyl-2-butenyl 4-diphosphate. Dimethylallyl diphosphate + 2 Oxidized ferredoxin + H2O <=> 1-Hydroxy-2-methyl-2-butenyl 4-diphosphate + 2 Reduced ferredoxin + 2 H+ (R08210, EC 1.17.7.4). Catalysed by 4-hydroxy-3-methylbut-2-en-1-yl diphosphate reductase: lytB.
Menaquinone <=> Menaquinol. Menaquinone + H+ + NADH <=> Menaquinol + NAD+ (R02964, EC 1.6.5.2). Catalysed by NAD(P)H dehydrogenase (quinone): wrbA (plu1964).
Isochorismate <=> (2S,3S)-2,3-Dihydro-2,3-dihydroxybenzoate. Isochorismate + H2O <=> (2S,3S)-2,3-Dihydro-2,3-dihydroxybenzoate + Pyruvate (R03037, EC 3.3.2.1). Catalysed by bifunctional isochorismate lyase / aryl carrier protein: entB (plu2728).
(2S,3S)-2,3-Dihydro-2,3-dihydroxybenzoate <=> 2,3-Dihydroxybenzoate. (2S,3S)-2,3-Dihydro-2,3-dihydroxybenzoate + NAD+ <=> 2,3-Dihydroxybenzoate + NADH + H+ (R01505, EC 1.3.1.28). Catalysed by 2,3-dihydro-2,3-dihydroxybenzoate dehydrogenase: entA (plu2727).
2,3-Dihydroxybenzoate <=> Enterochelin. 6 ATP + 3 2,3-Dihydroxybenzoate + 3 L-Serine <=> Enterochelin + 6 AMP + 6 Diphosphate (R07644, EC 6.3.2.14). Catalysed by bifunctional isochorismate lyase / aryl carrier protein: entB; enterobactin synthetase component D / holo-[acyl-carrier protein] synthase: ngrA (plu0992); 2,3-dihydroxybenzoate---[aryl-carrier protein] ligase: entE (plu2729).
Phylloquinol <=> Phylloquinone. Phylloquinone + NADH + H+ <=> Phylloquinol + NAD+ (R03816, EC 1.6.5.2). Catalysed by NAD(P)H dehydrogenase (quinone): wrbA.
L-Valine <=> 3-Methyl-2-oxobutanoic acid. L-Valine + Pyruvate <=> 3-Methyl-2-oxobutanoic acid + L-Alanine (R01215, EC 2.6.1.66). Catalysed by valine--pyruvate aminotransferase: avtA (plu0291); alanine-synthesizing transaminase: unnamed protein product (plu3091).
2-Oxoglutarate <=> Succinyl-CoA. 2-Oxoglutarate + CoA + NAD+ <=> Succinyl-CoA + CO2 + NADH + H+ (R08549, EC 1.2.1.105). Catalysed by 2-oxoglutarate dehydrogenase E1 component: sucA (plu1430); dihydrolipoyl dehydrogenase: lpdA; 2-oxoglutarate dehydrogenase E2 component (dihydrolipoamide succinyltransferase): sucB (plu1431).
L-Glutamate <=> 2-Oxoglutarate. 2 L-Glutamate + NADP+ <=> L-Glutamine + 2-Oxoglutarate + NADPH + H+ (R00114, EC 1.4.1.13). Catalysed by glutamate synthase (NADPH) large chain: gltB (plu4009); glutamate synthase (NADPH) small chain: gltD (plu4010).
L-Glutamate <=> L-Glutamyl 5-phosphate. ATP + L-Glutamate <=> ADP + L-Glutamyl 5-phosphate (R00239, EC 2.7.2.11). Catalysed by glutamate 5-kinase: proB (plu1243).
L-Glutamate <=> N-Acetyl-L-glutamate. Acetyl-CoA + L-Glutamate <=> CoA + N-Acetyl-L-glutamate (R00259, EC 2.3.1.1). Catalysed by amino-acid N-acetyltransferase: argA (plu0644).
N-Acetyl-L-glutamate <=> N-Acetyl-L-glutamate 5-phosphate. ATP + N-Acetyl-L-glutamate <=> ADP + N-Acetyl-L-glutamate 5-phosphate (R02649, EC 2.7.2.8). Catalysed by acetylglutamate kinase: argB (plu4743).
L-Glutamate + L-Aspartate 4-semialdehyde <=> 2-Oxoglutarate + L-2,4-Diaminobutanoate (R06977, EC 2.6.1.76). Catalysed by diaminobutyrate-2-oxoglutarate transaminase: unnamed protein product (plu2191), unnamed protein product (plu3538), unnamed protein product (plu4263).
Links L-2,4-Diaminobutanoate and 1,3-Diaminopropane. L-2,4-Diaminobutanoate <=> 1,3-Diaminopropane + CO2 (R07650, EC 4.1.1.86). Catalysed by L-2,4-diaminobutyrate decarboxylase: unnamed protein product.
Uroporphyrinogen I <=> Coproporphyrinogen I. Uroporphyrinogen I <=> Coproporphyrinogen I + 4 CO2 (R04972, EC 4.1.1.37). Catalysed by uroporphyrinogen decarboxylase: hemE.
Heme <=> Heme O. Heme + H2O + trans,trans-Farnesyl diphosphate <=> Heme O + Diphosphate (R07411, EC 2.5.1.141). Catalysed by heme o synthase: cyoE (plu3879).
3-Phospho-D-glycerate <=> 3-Phospho-D-glyceroyl phosphate. ATP + 3-Phospho-D-glycerate <=> ADP + 3-Phospho-D-glyceroyl phosphate (R01512, EC 2.7.2.3). Catalysed by phosphoglycerate kinase: pgk (plu0956).
3-Phospho-D-glycerate <=> 3-Phosphonooxypyruvate. 3-Phospho-D-glycerate + NAD+ <=> 3-Phosphonooxypyruvate + NADH + H+ (R01513, EC 1.1.1.95). Catalysed by D-3-phosphoglycerate dehydrogenase / 2-oxoglutarate reductase: serA (plu3605).
L-Serine <=> Pyruvate. L-Serine <=> Pyruvate + Ammonia (R00220, EC 4.3.1.17, 4.3.1.19). Catalysed by L-serine dehydratase: sdaA (plu2696); threonine dehydratase: ilvA (plu4681).
L-Serine <=> O-Phospho-L-serine. O-Phospho-L-serine + H2O <=> L-Serine + Orthophosphate (R00582, EC 3.1.3.3). Catalysed by phosphoserine phosphatase: serB (plu0551).
O-Phospho-L-serine <=> 3-Phosphonooxypyruvate. O-Phospho-L-serine + 2-Oxoglutarate <=> 3-Phosphonooxypyruvate + L-Glutamate (R04173, EC 2.6.1.52). Catalysed by phosphoserine aminotransferase: serC (plu1619).
L-Serine <=> L-Cysteine. L-Serine + Hydrogen sulfide <=> L-Cysteine + H2O (R00891, EC 4.2.1.22). Catalysed by cystathionine beta-synthase: unnamed protein product (plu0524).
L-Serine <=> L-Cystathionine. L-Serine + L-Homocysteine <=> L-Cystathionine + H2O (R01290, EC 4.2.1.22). Catalysed by cystathionine beta-synthase: unnamed protein product.
L-Cystathionine <=> L-Cysteine. L-Cystathionine + H2O <=> L-Cysteine + Ammonia + 2-Oxobutanoate (R01001, EC 4.4.1.1). Catalysed by cystathionine gamma-lyase: unnamed protein product (plu0523).
L-Cystathionine <=> L-Homocysteine. L-Cystathionine + H2O <=> L-Homocysteine + Ammonia + Pyruvate (R01286, EC 4.4.1.13). Catalysed by cysteine-S-conjugate beta-lyase: metC (plu3942); cysteine-S-conjugate beta-lyase: unnamed protein product (plu3731).
2-(2'-Methylthio)ethylmalic acid <=> 3-(2'-Methylthio)ethylmalic acid (R08620, EC 4.2.1.170). Catalysed by 3-isopropylmalate/(R)-2-methylmalate dehydratase large subunit: unnamed protein product, leuC.
2-Oxo-5-methylthiopentanoic acid <=> Homomethionine. 2-Oxo-5-methylthiopentanoic acid + L-Amino acid <=> Homomethionine + 2-Oxo acid (R08622, EC 2.6.1.-). Catalysed by branched-chain amino acid aminotransferase: unnamed protein product, ilvE.
L-Homocysteine <=> L-Methionine. 5-Methyltetrahydropteroyltri-L-glutamate + L-Homocysteine <=> Tetrahydropteroyltri-L-glutamate + L-Methionine (R04405, EC 2.1.1.14). Catalysed by 5-methyltetrahydropteroyltriglutamate--homocysteine methyltransferase: metE (plu4420).
D-Glycerate <=> 2-Phospho-D-glycerate. D-Glycerate + ATP <=> 2-Phospho-D-glycerate + ADP (R08572, EC 2.7.1.165). Catalysed by glycerate 2-kinase: garK (plu4100).
2-Phospho-D-glycerate <=> Phosphoenolpyruvate. 2-Phospho-D-glycerate <=> Phosphoenolpyruvate + H2O (R00658, EC 4.2.1.11). Catalysed by enolase 1/2/3: eno (plu0913).
2-Phospho-D-glycerate <=> 3-Phospho-D-glycerate (R01518, EC 5.4.2.11). Catalysed by 2,3-bisphosphoglycerate-dependent phosphoglycerate mutase: gpmA (plu1471); 2,3-bisphosphoglycerate-dependent phosphoglycerate mutase: gpmB (plu0559).
Ammonia <=> L-Glutamine. L-Glutamine + H2O <=> L-Glutamate + Ammonia (R00256, EC 3.5.1.2, 6.3.5.5). Catalysed by glutaminase: unnamed protein product (plu1172); carbamoyl-phosphate synthase large subunit: carB; carbamoyl-phosphate synthase small subunit: carA.
